iGC535_Pyruvate (abzuniga22/gem3): Cysteine Metabolism
Organism: Nitrosomonas europaea
5 reactions and 8 genes.

1. Alanyl aminopeptidase (cys-gly), EC 3.4.11.1, 3.4.11.2, 3.4.11.23
   H2O + Cys Gly → L-Cysteine + Glycine  (cytosol)
   Genes: (ALW85_RS03285) or (ALW85_RS02330)
   Note: Reaction included by getModelFromHomology

2. L-cysteine sulfinic acid desulfurase, EC 4.1.1.12, 4.4.1.1
   2 H+ + 3-Sulfino-L-alanine → L-Alanine + Sulfur dioxide  (cytosol)
   Genes: ALW85_RS07570
   Note: Reaction included by getModelFromHomology

3. Phosphoadenylyl-sulfate reductase (thioredoxin), EC 1.8.4.8
   Reduced thioredoxin + 3'-Phosphoadenylyl sulfate → 2 H+ + Sulfite + Oxidized thioredoxin + Adenosine 3',5'-bisphosphate  (cytosol)
   Genes: ALW85_RS04475 and ALW85_RS05390
   Note: Reaction included by getModelFromHomology

4. Sulfite reductase (NADPH2), EC 1.8.1.2
   5 H+ + 3 Nicotinamide adenine dinucleotide phosphate - reduced + Sulfite → 3 H2O + Hydrogen sulfide + 3 Nicotinamide adenine dinucleotide phosphate  (cytosol)
   Genes: (ALW85_RS04460) and (ALW85_RS04465)
   Note: Reaction included by getModelFromHomology

5. Phosphoadenylyl-sulfate reductase (glutaredoxin), EC 1.8.4.8
   Glutaredoxin (reduced) + 3'-Phosphoadenylyl sulfate → 2 H+ + Sulfite + Glutaredoxin (oxidized) + Adenosine 3',5'-bisphosphate  (cytosol)
   Genes: ALW85_RS04475 and ALW85_RS11555
   Note: Reaction included by getModelFromHomology